C_symbiosum (DriesClose/Validation-PaRMMoSaHN): paraoxon degradation
Organism: an organism or community that the file does not name
3 reactions and 1 gene.

1. rxn03721 (rxn03721_c0), EC 3.1.8.1
   H2O + DNTP <-> H+ + PNP + DETP  (cytosol)
   Genes: NOEMGP_22335

2. rxn03837 (rxn03837_c0), EC 3.1.8.1
   H2O + Paraoxon <-> H+ + PNP + Diethylphosphoric acid  (cytosol)
   Genes: NOEMGP_22335

3. rxn11584 (rxn11584_c0), EC 3.1.8.1
   H2O + Aryl dialkyl phosphate <-> H+ + Phenol + Dialkyl phosphate  (cytosol)
   Genes: NOEMGP_22335